Porphyrin and chlorophyll metabolism in Latilactobacillus sakei subsp. sakei DSM 20017 = JCM 1157
Subsystem of Lactobacillus sakei subsp. sakei DSM 20017 = JCM 1157 (Tjmoutinho/Lactobacillus), a genome-scale metabolic model of Latilactobacillus sakei subsp. sakei DSM 20017 = JCM 1157. It holds 17 reactions and 4 genes.
The model file names no subsystems; reactions are grouped by the subsystem or pathway that their identifiers have in BiGG, VMH, KEGG or MetaCyc, so a group may be only a fragment of its pathway.

1. Coproporphyrinogen:oxygen oxidoreductase(decarboxylating), EC 1.3.3.3
   O2 + 2 H+ + CoproporphyrinogenIII <=> 2 H2O + 2 CO2 + ProtoporphyrinogenIX  (cytosol)
   Genes: 1423833_._3_._peg_._854

2. cobyrinate:L-glutamine amido-ligase (ADP-forming), EC 6.3.5.11
   2 H2O + 2 ATP + 2 L-Glutamine + Cobyrinate <=> 2 ADP + 2 Phosphate + 2 L-Glutamate + 2 H+ + Cob(II)yrinate diamide  (cytosol)
   Genes: 1423833_._3_._peg_._770

3. L-Glutamate:tRNA(Glu) ligase (AMP-forming), EC 6.1.1.17, 6.1.1.24
   ATP + L-Glutamate + tRNA-Glu => PPi + AMP + H+ + L-Glutamyl-tRNA-Glu  (cytosol)
   Genes: 1423833_._3_._peg_._1156

4. Nicotinate-nucleotide:dimethylbenzimidazole phospho-D-ribosyltransferase, EC 2.4.2.21
   Nicotinate ribonucleotide + Dimethylbenzimidazole => H+ + Niacin + alpha-Ribazole 5'-phosphate  (cytosol)

5. alpha-ribazole 5-phosphate phosphatase, EC 3.1.3.73
   H2O + alpha-Ribazole 5'-phosphate => Phosphate + alpha-Ribazole  (cytosol)

6. Adenosylcobalamin 5'-phosphate synthase, EC 2.7.8.26
   alpha-Ribazole + Adenosylcobinamide-GDP => H+ + GMP + Calomide  (cytosol)

7. Uroporphyrinogen-III carboxy-lyase, EC 4.1.1.37
   4 CO2 + CoproporphyrinogenIII => 4 H+ + UroporphyrinogenIII  (cytosol)

8. S-Adenosyl-L-methionine:uroporphyrin-III C-methyltransferase, EC 2.1.1.107
   2 S-Adenosyl-L-methionine + UroporphyrinogenIII => 2 S-Adenosyl-homocysteine + H+ + Precorrin 2  (cytosol)

9. S-Adenosyl-L-methionine:uroporphyrin-III C-methyltransferase, EC 1.3.1.76
   NAD + Precorrin 2 => NADH + 2 H+ + Sirohydrochlorin  (cytosol)

10. S-Adenosyl-L-methionine:uroporphyrin-III C-methyltransferase, EC 4.99.1.4
   Sirohydrochlorin + Fe2+ => 2 H+ + Siroheme  (cytosol)

11. Fe(II):oxygen oxidoreductase, EC 1.16.3.1
   2 H2O + 4 fe3 => O2 + 4 H+ + 4 Fe2+  (cytosol)

12. protoheme ferro-lyase (protoporphyrin-forming), EC 4.99.1.1
   Heme + 2 H+ => Protoporphyrin + Fe2+  (cytosol)

13. Protoporphyrinogen-IX:oxygen oxidoreductase, EC 1.3.3.4
   6 H2O + 2 Protoporphyrin => 3 O2 + 2 ProtoporphyrinogenIX  (cytosol)

14. ATP:cobinamide Cobeta-adenosyltransferase, EC 2.5.1.17
   ATP + H+ + Cobinamide => Triphosphate + Adenosyl cobinamide  (cytosol)

15. Adenosyl cobinamide kinase, EC 2.7.1.156
   ATP + Adenosyl cobinamide <=> ADP + H+ + Adenosyl cobinamide phosphate  (cytosol)
   Genes: 1423833_._3_._peg_._1900

16. rxn04413, EC 2.7.1.156
   GTP + Adenosyl cobinamide <=> GDP + H+ + Adenosyl cobinamide phosphate  (cytosol)
   Genes: 1423833_._3_._peg_._1900

17. Adenosyl cobinamide phosphate guanyltransferase, EC 2.7.7.62
   GTP + Adenosyl cobinamide phosphate => PPi + H+ + Adenosylcobinamide-GDP  (cytosol)

Genes: 1423833_._3_._peg_._1156, 1423833_._3_._peg_._1900, 1423833_._3_._peg_._854, 1423833_._3_._peg_._770